One subsystem of Path2Models BMID000000141858, a genome-scale metabolic model of Bifidobacterium animalis subsp. lactis CNCM I-2494: 1 reaction and 1 gene.
The model assigns no subsystems; reactions are grouped by the KEGG pathway of their KEGG reaction, so a group may be only a fragment of its pathway. Arrows are two-way because the pipeline did not curate directions.

1. R05146, EC 2.3.1.-
   (KDO)2-(lauroyl)-lipid IVA + holo-[acyl-carrier protein] ⇌ a dodecanoyl-[acp] + (KDO)2-lipid IVA  (intracellular)
   Genes: BALAC2494_00297
   KEGG R05146

Subsystem: Lipopolysaccharide biosynthesis